Citrate cycle (TCA cycle) in Campylobacter gracilis
Subsystem of 824.5 (emmamglass/PATHGENN), a genome-scale metabolic model of Campylobacter gracilis. It holds 6 reactions and 17 genes.
The model file names no subsystems; reactions are grouped by the subsystem or pathway that their identifiers have in BiGG, VMH, KEGG or MetaCyc, so a group may be only a fragment of its pathway.
The model names genes by KEGG entries, such as spl:Spea_0340. These are probably homologs, not this organism's own genes.

- Q + Succinate ⇌ Fumarate + QH2 in the cytosol. Complex_II (EC 1.3.5.1), encoded by spl:Spea_0340 or sutt:SUTMEG_05110 or cgra:CGRAC_1168 or cgra:CGRAC_0797 or cgra:CGRAC_1166 or cvo:CVOL_0393 or selo:AXE86_01000 or cgra:CGRAC_0798 or cgra:CGRAC_0799 or cgra:CGRAC_1167.
- L-Malate ⇌ H2O + Fumarate in the cytosol. Fumarate Hydratase (EC 4.2.1.2), encoded by cgra:CGRAC_2029 or cgra:CGRAC_2030 or ccv:CCV52592_0433.
- NAD + L-Malate ⇌ NADH + Oxaloacetate + H+ in the cytosol. Malate Dehydrogenase (Nad) (EC 1.1.1.299, 1.1.1.37), encoded by cgra:CGRAC_1127.
- Citrate ⇌ H2O + cis-Aconitate in the cytosol. Aconitate Hydratase (EC 4.2.1.3, 4.2.1.4), encoded by hyf:DTO96_101282.
- cis-Aconitate + H2O ⇌ Isocitrate in the cytosol. Aconitate Hydratase, Cytoplasmic, Putative / Citrate Hydro-Lyase/Aconitase, Putative (EC 4.2.1.3), encoded by hyf:DTO96_101282.
- ATP + Pyruvate + H2CO3 → ADP + Phosphate + Oxaloacetate + H+ in the cytosol. Pyruvic Carboxylase (EC 6.4.1.1), encoded by cgra:CGRAC_1247 or cgra:CGRAC_0124.